AGORA2 Escherichia coli KTE181: Pyrimidine synthesis
Organism: Escherichia coli KTE181
23 reactions and 21 genes.

reaction | equation | compartment | EC | gene rule | PMID
CBPS: Carbamoyl-Phosphate Synthase (Glutamine-Hydrolysing) | 2 ATP + L-glutamine + H2O + Bicarbonate -> 2 ADP + Carbamoyl phosphate + L-glutamate + 2 H+ + phosphate | cytosol | 6.3.5.5 | 1181727.3.4663_4.peg or 1181727.3.4664_1.peg | -
ASPCT: aspartate carbamoyltransferase | L-aspartate + Carbamoyl phosphate -> N-Carbamoyl-L-aspartate + H+ + phosphate | cytosol | 2.1.3.2 | 1181727.3.4403_5.peg | -
DHORTS: Dihydroorotase | (S)-dihydroorotate + H2O <-> N-Carbamoyl-L-aspartate + H+ | cytosol | 3.5.2.3 | 1181727.3.700_6.peg | -
CTPS2: CTP Synthase (Glutamine) | ATP + L-glutamine + H2O + UTP -> ADP + CTP + L-glutamate + 2 H+ + phosphate | cytosol | 6.3.4.2 | 1181727.3.2766_19.peg | -
DHORD2: dihydoorotic acid dehydrogenase (quinone8) | (S)-dihydroorotate + Ubiquinone-8 -> Orotate + Ubiquinol-8 | cytosol | 1.3.5.2 | 1181727.3.590_7.peg | -
OROTPT: Orotidine-5-phosphate pyrophosphate phosphoribosyltransferase | Orotate + 5-Phospho-alpha-D-ribose 1-diphosphate -> Orotidine 5-phosphate + Diphosphate | cytosol | 2.4.2.10 | 1181727.3.3791_13.peg | -
OMPDC: Orotidine-5-Phosphate Decarboxylase | H+ + Orotidine 5-phosphate -> CO2 + UMP | cytosol | 4.1.1.23 | 1181727.3.1045_14.peg | -
DHORD5: dihydroorotic acid (menaquinone-8) | (S)-dihydroorotate + Menaquinone 8 -> Menaquinol 8 + Orotate | cytosol | 1.3.5.2 | 1181727.3.590_7.peg | -
URIK1: Uridine Kinase (ATP:Uridine) | ATP + Uridine -> ADP + H+ + UMP | cytosol | 2.7.1.213, 2.7.1.48 | A139_RS15425 or WP_001295424.1 or (WP_000808352.1 or A139_RS11730) | -
URIK10: cytidine kinase (dCTP:Cytidine) | Cytidine + dCTP -> CMP + dCDP + H+ | cytosol | 2.7.1.48 | A139_RS15425 or (A139_RS11730 or WP_000808352.1) | -
URIK11: cytidine kinase (dUTP:Cytidine) | Cytidine + dUTP -> CMP + dUDP + H+ | cytosol | 2.7.1.48 | A139_RS15425 or (A139_RS11730 or WP_000808352.1) | -
URIK12: cytidine kinase (dATP:Cytidine) | Cytidine + dATP -> CMP + dADP + H+ | cytosol | 2.7.1.48 | A139_RS15425 or (WP_000808352.1 or A139_RS11730) | -
URIK13: cytidine kinase (dGTP:Cytidine) | Cytidine + dGTP -> CMP + dGDP + H+ | cytosol | 2.7.1.48 | A139_RS15425 or (WP_000808352.1 or A139_RS11730) | -
URIK14: cytidine kinase (dTTP:Cytidine) | Cytidine + dTTP -> CMP + dTDP + H+ | cytosol | 2.7.1.48 | A139_RS15425 or (WP_000808352.1 or A139_RS11730) | -
URIK2: uridine kinase (GTP:Uridine) | GTP + Uridine -> GDP + H+ + UMP | cytosol | 2.7.1.48 | A139_RS15425 or WP_001295424.1 or (WP_000808352.1 or A139_RS11730) | -
URIK3: uridine kinase (ITP:Uridine) | ITP(3-) + Uridine -> H+ + IDP(3-) + UMP | cytosol | 2.7.1.48 | A139_RS15425 or WP_001295424.1 or (A139_RS11730 or WP_000808352.1) | -
URIK4: uridine kinase (UTP:Uridine) | Uridine + UTP -> H+ + UDP + UMP | cytosol | 2.7.1.48 | A139_RS15425 or (WP_000808352.1 or A139_RS11730) | -
URIK5: uridine kinase (dCTP:Uridine) | dCTP + Uridine -> dCDP + H+ + UMP | cytosol | 2.7.1.48 | A139_RS15425 or (A139_RS11730 or WP_000808352.1) | -
URIK6: uridine kinase (dUTP:Uridine) | dUTP + Uridine -> dUDP + H+ + UMP | cytosol | 2.7.1.48 | A139_RS15425 or (WP_000808352.1 or A139_RS11730) | -
URIK7: uridine kinase (dATP:Uridine) | dATP + Uridine -> dADP + H+ + UMP | cytosol | 2.7.1.48 | A139_RS15425 or (A139_RS11730 or WP_000808352.1) | -
URIK8: uridine kinase (dGTP:Uridine) | dGTP + Uridine -> dGDP + H+ + UMP | cytosol | 2.7.1.48 | A139_RS15425 or (A139_RS11730 or WP_000808352.1) | -
URIK9: uridine kinase (dTTP:Uridine) | dTTP + Uridine -> dTDP + H+ + UMP | cytosol | 2.7.1.48 | A139_RS15425 or (WP_000808352.1 or A139_RS11730) | -
YUMPS: yUMP synthetase | alpha-D-Ribose 5-phosphate + uracil <-> H2O + Pseudouridine 5-phosphate | cytosol | 4.2.1.70 | (A139_RS09470 and A139_RS13995) or (A139_RS12700 and A139_RS20960 and A139_RS20085 and A139_RS14655 and (A139_RS21515 or WP_000846342.1) and A139_RS02745) | -